Cardiolipin Biosynthesis CL(a-13:0/18:2(9Z,11Z)/i-17:0/a-25:0) (SMP0043524, PW044428)

Organism: Homo sapiens
Category: Disease

Description:
Cardiolipin (CL) is an important component of the inner mitochondrial membrane where it constitutes about 20% of the total lipid composition. It is essential for the optimal function of numerous enzymes that are involved in mitochondrial energy metabolism. (Wikipedia) Cardiolipin biosynthesis occurs mainly in the mitochondria, but there also exists an alternative synthesis route for CDP-diacylglycerol that takes place in the endoplasmic reticulum. This second route may supplement this pathway. All membrane-localized enzymes are coloured dark green in the image. First, dihydroxyacetone phosphate (or glycerone phosphate) from glycolysis is used by the cytosolic enzyme glycerol-3-phosphate dehydrogenase [NAD(+)] to synthesize sn-glycerol 3-phosphate. Second, the mitochondrial outer membrane enzyme glycerol-3-phosphate acyltransferase esterifies an acyl-group to the sn-1 position of sn-glycerol 3-phosphate to form 1-acyl-sn-glycerol 3-phosphate (lysophosphatidic acid or LPA). Third, the enzyme 1-acyl-sn-glycerol-3-phosphate acyltransferase converts LPA into phosphatidic acid (PA or 1,2-diacyl-sn-glycerol 3-phosphate) by esterifying an acyl-group to the sn-2 position of the glycerol backbone. PA is then transferred to the inner mitochondrial membrane to continue cardiolipin synthesis. Fourth, magnesium-dependent phosphatidate cytidylyltransferase catalyzes the conversion of PA into CDP-diacylglycerol. Fifth, CDP-diacylglycerol--glycerol-3-phosphate 3-phosphatidyltransferase synthesizes phosphatidylglycerophosphate (PGP). Sixth, phosphatidylglycerophosphatase and protein-tyrosine phosphatase dephosphorylates PGP to form phosphatidylglycerol (PG). Last, cardiolipin synthase catalyzes the synthesis of cardiolipin by transferring a phosphatidyl group from a second CDP-diacylglycerol to PG. It requires a divalent metal cation cofactor. Newly synthesized cardiolipins undergo remodeling, a process carried out by the enzyme tafazzin. A mutated tafazzin gene disrupts this post-synthetic remodeling and causes Barth syndrome (BTHS), an X-linked human disease (PMID: 16973164). BTHS patients seem to lack acyl specificity and consequently, many potential cardiolipin species can exist (PMID: 16226238).

Reactions and transport:
1. NADH + Dihydroxyacetone phosphate + Hydrogen Ion => NAD + Glycerol 3-phosphate; enzyme: Glycerol-3-phosphate dehydrogenase [NAD(+)], cytoplasmic (GPD1)
2. Anteisotridecanoyl-CoA + Glycerol 3-phosphate => Coenzyme A + LPA(a-13:0/0:0); enzyme: Glycerol-3-phosphate acyltransferase 1, mitochondrial (GPAM)
3. LPA(a-13:0/0:0) + (9Z,11Z)-Octadecadienoyl-CoA => Coenzyme A + PA(a-13:0/18:2(9Z,11Z)); enzyme: 1-acyl-sn-glycerol-3-phosphate acyltransferase epsilon (AGPAT5)
4. Cytidine triphosphate + PA(a-13:0/18:2(9Z,11Z)) => CDP-DG(a-13:0/18:2(9Z,11Z)) + Pyrophosphate; enzyme: Phosphatidate cytidylyltransferase 2 (CDS2); EC 2.7.7.41
5. CDP-DG(a-13:0/18:2(9Z,11Z)) + Glycerol 3-phosphate => Cytidine monophosphate + PGP(a-13:0/18:2(9Z,11Z)); enzyme: CDP-diacylglycerol--glycerol-3-phosphate 3-phosphatidyltransferase, mitochondrial (PGS1); EC 2.7.8.5
6. Water + PGP(a-13:0/18:2(9Z,11Z)) => PG(a-13:0/18:2(9Z,11Z)) + Phosphate; enzyme: Phosphatidylglycerophosphatase and protein-tyrosine phosphatase 1 (PTPMT1)
7. PG(a-13:0/18:2(9Z,11Z)) + CDP-DG(i-17:0/a-25:0) => Cytidine monophosphate + CL(a-13:0/18:2(9Z,11Z)/i-17:0/a-25:0); enzyme: Cardiolipin synthase (CRLS1)

Linked pathways:
Glycolysis via Dihydroxyacetone phosphate

Proteins:
Phosphatidate cytidylyltransferase 2 (CDS2, O95674); Cardiolipin synthase (CRLS1, Q9UJA2); CDP-diacylglycerol--glycerol-3-phosphate 3-phosphatidyltransferase, mitochondrial (PGS1, Q32NB8); Glycerol-3-phosphate acyltransferase 1, mitochondrial (GPAM, Q9HCL2); Glycerol-3-phosphate dehydrogenase [NAD(+)], cytoplasmic (GPD1, P21695); Phosphatidylglycerophosphatase and protein-tyrosine phosphatase 1 (PTPMT1, Q8WUK0); 1-acyl-sn-glycerol-3-phosphate acyltransferase epsilon (AGPAT5, Q9NUQ2)

Metabolites:
(9Z,11Z)-Octadecadienoyl-CoA; Anteisotridecanoyl-CoA; CDP-DG(a-13:0/18:2(9Z,11Z)); CDP-DG(i-17:0/a-25:0); CL(a-13:0/18:2(9Z,11Z)/i-17:0/a-25:0); Coenzyme A; Cytidine monophosphate; Cytidine triphosphate; Dihydroxyacetone phosphate; Glycerol 3-phosphate; Hydrogen Ion; LPA(a-13:0/0:0); NAD; NADH; PA(a-13:0/18:2(9Z,11Z)); PG(a-13:0/18:2(9Z,11Z)); PGP(a-13:0/18:2(9Z,11Z)); Phosphate; Pyrophosphate; Water

References:
PMID 16678169, PMID 21173190, PMID 22409430, PMID 18238778, PMID 16460752, PMID 24549054, PMID 7772607, PMID 14702039, PMID 17974005